Generic genome-scale metabolic model of Homo sapiens (WalhoutLab/eFPA): Oxidative phosphorylation
Organism: Homo sapiens
10 reactions and 100 genes.

1. HMR_3975, EC 3.6.1.1
   H2O + PPi => H+ + 2 Pi  (endoplasmic reticulum)
   Genes: LHPP or PPA2 or PRUNE1 or PPA1
   Evidence: PMID 10542310, 16300924

2. HMR_3977, EC 3.6.1.1
   H2O + PPi => H+ + 2 Pi  (cytosol)
   Genes: LHPP or PPA2 or PRUNE1 or PPA1
   Evidence: PMID 10542310, 16300924

3. HMR_3979, EC 3.6.1.1
   H2O + PPi => H+ + 2 Pi  (peroxisome)
   Genes: LHPP or PPA2 or PRUNE1 or PPA1
   Evidence: PMID 10542310, 16300924

4. HMR_6911, EC 1.5.5.1
   FADH2 + ubiquinone <=> FAD + ubiquinol  (mitochondria)
   Genes: ETFB or ETFA or SDHC or ETFDH

5. HMR_6912, EC 3.6.1.1
   H2O + PPi => H+ + 2 Pi  (mitochondria)
   Genes: LHPP or PPA2 or PRUNE1 or PPA1
   Evidence: PMID 10542310, 16300924

6. HMR_6916, EC 3.6.1.3, 3.6.1.5, 3.6.3.1, 3.6.3.10, 3.6.3.14, 3.6.3.8, 3.6.3.9, 3.6.4.3, 3.6.4.4, 3.6.4.6, 3.6.4.12, 3.6.4.13
   ADP [mitochondria] + Pi [mitochondria] + 3 H+ [inner mitochondria] => ATP [mitochondria] + 2 H+ [mitochondria] + H2O [mitochondria]
   Genes: ATP5F1D and ATP5F1B and ATP5PB and ATP5F1E and ATP5MC2 and ATP5F1A and ATP5MC3 and ATP5PF and ATP5MJ and ATP5MC1 and ATP5F1C and ATP5MG and ATP5PD and ATP5ME and ATP5MK and MT-ATP6 and MT-ATP8 and ATP5MF and ATP5PO
   Evidence: PMID 2687158

7. HMR_6921, EC 1.6.5.3
   5 H+ [mitochondria] + NADH [mitochondria] + ubiquinone [mitochondria] => NAD+ [mitochondria] + ubiquinol [mitochondria] + 4 H+ [inner mitochondria]
   Genes: NDUFAB1 and NDUFS1 and NDUFB4 and NDUFB2 and NDUFB7 and NDUFC1 and NDUFS8 and NDUFS7 and NDUFB3 and NDUFA8 and NDUFA1 and NDUFA5 and NDUFA10 and NDUFA2 and NDUFB5 and NDUFA9 and NDUFB10 and NDUFS6 and NDUFB11 and NDUFB9 and NDUFC2 and NDUFS2 and NDUFV3 and NDUFS4 and NDUFB6 and NDUFB8 and NDUFV1 and NDUFS5 and NDUFA3 and NDUFA11 and NDUFV2 and NDUFB1 and NDUFA12 and NDUFA6 and NDUFA13 and COXFA4 and MT-ND6 and MT-ND2 and MT-ND5 and MT-ND3 and MT-ND4 and MT-ND1 and MT-ND4L and NDUFS3
   Evidence: PMID 8443209

8. HMR_6914, EC 1.9.3.1
   4 ferrocytochrome C [mitochondria] + 8 H+ [mitochondria] + O2 [mitochondria] => 4 ferricytochrome C [mitochondria] + 2 H2O [mitochondria] + 4 H+ [inner mitochondria]
   Genes: COX6A1 and COX7A2 and COX6B1 and COX7C and COX4I2 and COX4I1 and COX7B and COX5B and COX6A2 and COX6B2 and COX7A1 and COX6C and COX7B2 and COX8A and COX5A and COX8C and MT-CO2 and MT-CO1 and MT-CO3
   Evidence: PMID 3030416

9. HMR_6918, EC 1.10.2.2
   2 ferricytochrome C [mitochondria] + 2 H+ [mitochondria] + ubiquinol [mitochondria] => 2 ferrocytochrome C [mitochondria] + ubiquinone [mitochondria] + 4 H+ [inner mitochondria]
   Genes: UQCRC1 and UQCR11 and UQCRC2 and UQCRB and UQCRQ and UQCRFS1 and UQCRH and CYC1 and UQCR10 and MT-CYB
   Evidence: PMID 459885

10. CYOOm3i
   4 ferrocytochrome C [mitochondria] + 7.92 H+ [mitochondria] + O2 [mitochondria] => 4 ferricytochrome C [mitochondria] + 1.96 H2O [mitochondria] + 0.02 O2- [mitochondria] + 4 H+ [inner mitochondria]
   Genes: COX6A1 and COX7A2 and COX6B1 and COX7C and COX4I2 and COX4I1 and COX7B and COX5B and COX6A2 and COX6B2 and COX7A1 and COX6C and COX7B2 and COX8A and COX5A and COX8C and MT-CO2 and MT-CO1 and MT-CO3

Genes: LHPP, PPA2, PRUNE1, PPA1, ETFB, ETFA, SDHC, ETFDH, COX6A1, COX7A2, COX6B1, COX7C, COX4I2, COX4I1, COX7B, COX5B, COX6A2, COX6B2, COX7A1, COX6C, COX7B2, COX8A, COX5A, COX8C, MT-CO2, MT-CO1, MT-CO3, ATP5F1D, ATP5F1B, ATP5PB, ATP5F1E, ATP5MC2, ATP5F1A, ATP5MC3, ATP5PF, ATP5MJ, ATP5MC1, ATP5F1C, ATP5MG, ATP5PD, ATP5ME, ATP5MK, MT-ATP6, MT-ATP8, ATP5MF, ATP5PO, UQCRC1, UQCR11, UQCRC2, UQCRB, UQCRQ, UQCRFS1, UQCRH, CYC1, UQCR10, MT-CYB, NDUFAB1, NDUFS1, NDUFB4, NDUFB2, NDUFB7, NDUFC1, NDUFS8, NDUFS7, NDUFB3, NDUFA8, NDUFA1, NDUFA5, NDUFA10, NDUFA2, NDUFB5, NDUFA9, NDUFB10, NDUFS6, NDUFB11, NDUFB9, NDUFC2, NDUFS2, NDUFV3, NDUFS4, NDUFB6, NDUFB8, NDUFV1, NDUFS5, NDUFA3, NDUFA11, NDUFV2, NDUFB1, NDUFA12, NDUFA6, NDUFA13, COXFA4, MT-ND6, MT-ND2, MT-ND5, MT-ND3, MT-ND4, MT-ND1, MT-ND4L, NDUFS3